One subsystem of P2_F9 (Mvgnu/glyclact), a genome-scale metabolic model of an organism or community that the file does not name: 4 reactions.
The model file names no subsystems; reactions are grouped by the subsystem or pathway that their identifiers have in BiGG, VMH, KEGG or MetaCyc, so a group may be only a fragment of its pathway.

Boundary reactions, extracellular space, leaves the system: Acetamide; 2-Aminoethylphosphonate; Hydroxylamine.
Boundary reactions, cytosol, both ways: Biotin.

Subsystem: Transport of unknown mechanism